# Metabolic pathways - Rhodococcus sp. WAY2 (part 6 of 6)
KEGG pathway rhwy01100
Organism: Rhodococcus sp. WAY2 (Prokaryotes > Bacteria > Actinomycetota > Rhodococcus)
Genes are placed on KEGG's reference pathway by orthology. The organism may not use every step.
Only part of this genome's gene assignments is listed here.

[Further reactions]
3,4-Dihydroxy-9,10-secoandrosta-1,3,5(10)-triene-9,17-dione <=> 3-Hydroxy-5,9,17-trioxo-4,5:9,10-disecoandrosta-1(10),2-dien-4-oate. 3,4-Dihydroxy-9,10-secoandrosta-1,3,5(10)-triene-9,17-dione + Oxygen <=> 3-Hydroxy-5,9,17-trioxo-4,5:9,10-disecoandrosta-1(10),2-dien-4-oate (R04597, EC 1.13.11.25). Catalysed by 3,4-dihydroxy-9,10-secoandrosta-1,3,5(10)-triene-9,17-dione 4,5-dioxygenase: bphC (GFS60_00125), bphC (GFS60_00257), bphC (GFS60_00870).
Thymine <=> Thymidine. Thymidine + Orthophosphate <=> Thymine + 2-Deoxy-D-ribose 1-phosphate (R01570, EC 2.4.2.4). Catalysed by thymidine phosphorylase: deoA (GFS60_05458).
dTTP <=> dTMP. dTTP + H2O <=> dTMP + Diphosphate (R11323, EC 3.6.1.9). Catalysed by nucleoside triphosphate diphosphatase: mazG.
Thymidine <=> dTMP. dTMP + H2O <=> Thymidine + Orthophosphate (R01569, EC 3.1.3.5). Catalysed by 5'/3'-nucleotidase: surE.
Toluene <=> 4-Cresol. Toluene + NADH + H+ + Oxygen <=> 4-Cresol + NAD+ + H2O (R05666, EC 1.14.13.236). Catalysed by toluene monooxygenase system protein A: tmoA; toluene monooxygenase system ferredoxin subunit: tmoC; toluene monooxygenase system protein E: tmoE.
7,8-Diaminononanoate <=> 8-Amino-7-(carboxyamino)nonanoate. 7,8-Diaminononanoate + CO2 <=> 8-Amino-7-(carboxyamino)nonanoate (R12933, EC 6.3.3.3). Catalysed by dethiobiotin synthetase: bioD.
3-Hydroxypimeloyl-CoA <=> 3-Oxopimeloyl-CoA. 3-Hydroxypimeloyl-CoA + NAD+ <=> 3-Oxopimeloyl-CoA + NADH + H+ (R05305, EC 1.1.1.35). Catalysed by 3-hydroxyacyl-CoA dehydrogenase / enoyl-CoA hydratase / 3-hydroxybutyryl-CoA epimerase: fadB.
3-Oxopimeloyl-CoA <=> Glutaryl-CoA. 3-Oxopimeloyl-CoA + CoA <=> Glutaryl-CoA + Acetyl-CoA (R05586, EC 2.3.1.16). Catalysed by acetyl-CoA acyltransferase: fadA, GFS60_06096, GFS60_07068.
Urea-1-carboxylate <=> CO2. Urea-1-carboxylate + H2O <=> 2 CO2 + 2 Ammonia (R00005, EC 3.5.1.54). Catalysed by allophanate hydrolase: atzF (GFS60_01616).
Urea <=> HCO3-. Urea + 2 H2O <=> HCO3- + 2 Ammonia (R13420, EC 3.5.1.5). Catalysed by urease subunit alpha: ureC (GFS60_04929).
ADP-glucose <=> alpha-Maltose 1-phosphate. ADP-glucose + D-Glucose 1-phosphate <=> ADP + alpha-Maltose 1-phosphate (R11530, EC 2.4.1.342). Catalysed by alpha-maltose-1-phosphate synthase: glgA (GFS60_05187).
alpha-Maltose 1-phosphate <=> Amylose. alpha-Maltose 1-phosphate + Amylose(n) <=> Orthophosphate + Amylose(n+2) (R09994, EC 2.4.99.16). Catalysed by starch synthase (maltosyl-transferring): glgE (GFS60_02325).
Starch <=> Dextrin. Starch <=> Dextrin + Maltose (R02112, EC 3.2.1.1). Catalysed by maltose alpha-D-glucosyltransferase / alpha-amylase: treS (GFS60_05251).
Maltodextrin <=> Maltose. Maltodextrin + H2O <=> Maltose (R11262, EC 3.2.1.1). Catalysed by maltose alpha-D-glucosyltransferase / alpha-amylase: treS.
Maltose <=> D-Glucose. Maltose + H2O <=> 2 D-Glucose (R00028, EC 3.2.1.20). Catalysed by alpha-glucosidase: GFS60_03236.
Maltose <=> alpha,alpha-Trehalose (R01557, EC 5.4.99.16). Catalysed by maltose alpha-D-glucosyltransferase / alpha-amylase: treS.
Maltose <=> D-Glucose. Amylose + n D-Glucose <=> n Maltose (R05196, EC 2.4.1.25). Catalysed by 4-alpha-glucanotransferase: malQ.
Tetrahydrobiopterin <=> 7,8-Dihydrobiopterin. Tetrahydrobiopterin + NADP+ <=> 7,8-Dihydrobiopterin + NADPH + H+ (R11765, EC 1.5.1.3). Catalysed by dihydrofolate reductase: folA.
Reduced FMN <=> Dimethylbenzimidazole. Reduced FMN + Oxygen <=> Dimethylbenzimidazole + D-Erythrose 4-phosphate + H2O (R09083, EC 1.13.11.79). Catalysed by 5,6-dimethylbenzimidazole synthase: bluB (GFS60_05634).
2-Hydroxyhepta-2,4-dienedioate <=> 2,4-Dihydroxyhept-2-enedioate. 2-Hydroxyhepta-2,4-dienedioate + H2O <=> 2,4-Dihydroxyhept-2-enedioate (R06897, EC 4.2.1.-). Catalysed by 2-oxo-hept-3-ene-1,7-dioate hydratase: bphE (GFS60_07476).
2-Oxohept-3-enedioate <=> 2,4-Dihydroxyhept-2-enedioate. 2-Oxohept-3-enedioate + H2O <=> 2,4-Dihydroxyhept-2-enedioate (R04132, EC 4.2.1.-). Catalysed by 2-oxo-hept-3-ene-1,7-dioate hydratase: bphE.
S-(Hydroxymethyl)glutathione <=> S-Formylglutathione. S-(Hydroxymethyl)glutathione + NAD+ <=> S-Formylglutathione + NADH + H+ (R06983, EC 1.1.1.284). Catalysed by S-(hydroxymethyl)glutathione dehydrogenase / alcohol dehydrogenase: GFS60_04432.
Methylamine <=> N-Methyl-L-glutamate. Methylamine + L-Glutamate <=> Ammonia + N-Methyl-L-glutamate (R01586, EC 2.1.1.21). Catalysed by methylamine---glutamate N-methyltransferase subunit A: glxB (GFS60_01878); methylamine---glutamate N-methyltransferase subunit B: glxC (GFS60_01879); methylamine---glutamate N-methyltransferase subunit C: glxD (GFS60_01880).
3-Methoxy-4-hydroxyphenylacetaldehyde <=> Homovanillate. 3-Methoxy-4-hydroxyphenylacetaldehyde + NAD+ + H2O <=> Homovanillate + NADH + H+ (R04888, EC 1.2.1.5). Catalysed by aldehyde dehydrogenase (NAD(P)+): GFS60_02067.
3-Methoxy-4-hydroxyphenylacetaldehyde <=> Homovanillate. 3-Methoxy-4-hydroxyphenylacetaldehyde + NADP+ + H2O <=> Homovanillate + NADPH + H+ (R04889, EC 1.2.1.5). Catalysed by aldehyde dehydrogenase (NAD(P)+): GFS60_02067.
5-Oxoproline <=> L-Glutamate. ATP + 5-Oxoproline + 2 H2O <=> ADP + Orthophosphate + L-Glutamate (R00251, EC 3.5.2.9). Catalysed by 5-oxoprolinase (ATP-hydrolysing) subunit A: lamB (GFS60_00804).
Propanoate <=> Propanoyl phosphate. ATP + Propanoate <=> ADP + Propanoyl phosphate (R01353, EC 2.7.2.1). Catalysed by acetate kinase: ackA.
D-Tagatose 6-phosphate <=> D-Tagatose 1,6-bisphosphate. D-Tagatose 6-phosphate + ATP <=> D-Tagatose 1,6-bisphosphate + ADP (R03236, EC 2.7.1.11). Catalysed by ATP-dependent phosphofructokinase / diphosphate-dependent phosphofructokinase: pfkA.
Agmatine <=> N-Carbamoylputrescine. Agmatine + H2O <=> N-Carbamoylputrescine + Ammonia (R01416, EC 3.5.3.12). Catalysed by agmatine deiminase: aguA (GFS60_04842).
N-Carbamoylputrescine <=> Putrescine. N-Carbamoylputrescine + H2O <=> Putrescine + CO2 + Ammonia (R01152, EC 3.5.1.53). Catalysed by N-carbamoylputrescine amidase: aguB (GFS60_04843).
4-Aminobutyraldehyde <=> 4-Aminobutanoate. 4-Aminobutyraldehyde + NADP+ + H2O <=> 4-Aminobutanoate + NADPH + H+ (R01986, EC 1.2.1.3). Catalysed by aldehyde dehydrogenase (NAD+): GFS60_04093, GFS60_06545.
4-Aminobutyraldehyde <=> 4-Aminobutanoate. 4-Aminobutyraldehyde + NAD+ + H2O <=> 4-Aminobutanoate + NADH + H+ (R02549, EC 1.2.1.3). Catalysed by aldehyde dehydrogenase (NAD+): GFS60_04093, GFS60_06545.
3-Methoxy-4-hydroxyphenylglycolaldehyde <=> 3-Methoxy-4-hydroxymandelate. 3-Methoxy-4-hydroxyphenylglycolaldehyde + NAD+ + H2O <=> 3-Methoxy-4-hydroxymandelate + NADH + H+ (R04891, EC 1.2.1.5). Catalysed by aldehyde dehydrogenase (NAD(P)+): GFS60_02067.
3-Methoxy-4-hydroxyphenylglycolaldehyde <=> 3-Methoxy-4-hydroxymandelate. 3-Methoxy-4-hydroxyphenylglycolaldehyde + NADP+ + H2O <=> 3-Methoxy-4-hydroxymandelate + NADPH + H+ (R04892, EC 1.2.1.5). Catalysed by aldehyde dehydrogenase (NAD(P)+): GFS60_02067.
3,4-Dihydroxymandelaldehyde <=> 3,4-Dihydroxyphenylethyleneglycol. 3,4-Dihydroxyphenylethyleneglycol + NAD+ <=> 3,4-Dihydroxymandelaldehyde + NADH + H+ (R04880, EC 1.1.1.1). Catalysed by S-(hydroxymethyl)glutathione dehydrogenase / alcohol dehydrogenase: GFS60_04432.
3,4-Dihydroxymandelaldehyde <=> 3,4-Dihydroxymandelate. 3,4-Dihydroxymandelaldehyde + NAD+ + H2O <=> 3,4-Dihydroxymandelate + NADH + H+ (R04882, EC 1.2.1.5). Catalysed by aldehyde dehydrogenase (NAD(P)+): GFS60_02067.
3,4-Dihydroxymandelaldehyde <=> 3,4-Dihydroxymandelate. 3,4-Dihydroxymandelaldehyde + NADP+ + H2O <=> 3,4-Dihydroxymandelate + NADPH + H+ (R04883, EC 1.2.1.5). Catalysed by aldehyde dehydrogenase (NAD(P)+): GFS60_02067.
N-Methylhydantoin <=> N-Carbamoylsarcosine. ATP + N-Methylhydantoin + 2 H2O <=> ADP + Orthophosphate + N-Carbamoylsarcosine (R03187, EC 3.5.2.14). Catalysed by N-methylhydantoinase B: GFS60_00955.
sn-Glycerol 3-phosphate <=> Glycerone phosphate. sn-Glycerol 3-phosphate + NAD+ <=> Glycerone phosphate + NADH + H+ (R00842, EC 1.1.1.94). Catalysed by glycerol-3-phosphate dehydrogenase (NAD(P)+): gpsA (GFS60_03941), gpsA (GFS60_05716).
sn-Glycerol 3-phosphate <=> Glycerone phosphate. sn-Glycerol 3-phosphate + NADP+ <=> Glycerone phosphate + NADPH + H+ (R00844, EC 1.1.1.94). Catalysed by glycerol-3-phosphate dehydrogenase (NAD(P)+): gpsA.
sn-Glycerol 3-phosphate <=> Glycerone phosphate. sn-Glycerol 3-phosphate + FAD <=> Glycerone phosphate + FADH2 (R00848, EC 1.1.5.3). Catalysed by glycerol-3-phosphate dehydrogenase: glpD (GFS60_05475), glpD (GFS60_05856).
Acylglycerone phosphate <=> O-Alkylglycerone phosphate. Acylglycerone phosphate + Long-chain alcohol <=> O-Alkylglycerone phosphate + Long-chain acid anion (R04311, EC 2.5.1.26). Catalysed by alkyldihydroxyacetonephosphate synthase: eapA (GFS60_04176).
Ethylene <=> Ethylene oxide. Ethylene + Oxygen + NADH + H+ <=> Ethylene oxide + NAD+ + H2O (R05444, EC 1.14.13.69). Catalysed by alkene monooxygenase coupling protein: mmoB (GFS60_07575).
Ethanolamine <=> Acetaldehyde. Ethanolamine <=> Acetaldehyde + Ammonia (R00749, EC 4.3.1.7). Catalysed by ethanolamine ammonia-lyase large subunit: eutB (GFS60_05297); ethanolamine ammonia-lyase small subunit: eutC (GFS60_05298).
CDP-diacylglycerol <=> Phosphatidylglycerophosphate. CDP-diacylglycerol + sn-Glycerol 3-phosphate <=> CMP + Phosphatidylglycerophosphate (R01801, EC 2.7.8.5). Catalysed by CDP-diacylglycerol---glycerol-3-phosphate 3-phosphatidyltransferase: pgsA (GFS60_05847).
CDP-diacylglycerol + Phosphatidylglycerol <=> Cardiolipin. Phosphatidylglycerol + CDP-diacylglycerol <=> Cardiolipin + CMP (R02030, EC 2.7.8.41). Catalysed by cardiolipin synthase (CMP-forming): pgsA (GFS60_02853).
D-Glucose 6-phosphate <=> D-Fructose 6-phosphate (R00771, EC 5.3.1.9). Catalysed by glucose-6-phosphate isomerase: pgi.
D-Glucose 6-phosphate <=> 1D-myo-Inositol 3-phosphate (R07324, EC 5.5.1.4). Catalysed by myo-inositol-1-phosphate synthase: ino1 (GFS60_03473).
Cys-Gly <=> Glycine + L-Cysteine. Cys-Gly + H2O <=> L-Cysteine + Glycine (R00899, EC 3.4.11.1). Catalysed by leucyl aminopeptidase: pepA (GFS60_02611).
R-S-Cysteinylglycine <=> S-Substituted L-cysteine. R-S-Cysteinylglycine + H2O <=> S-Substituted L-cysteine + Glycine (R04951, EC 3.4.11.1). Catalysed by leucyl aminopeptidase: pepA.
Peptide <=> L-Proline. Peptide + H2O <=> L-Proline + Peptide (R00135, EC 3.4.11.5). Catalysed by proline iminopeptidase: pip (GFS60_02589), pip (GFS60_03671).
4-Hydroxy-2-oxoglutarate <=> Glyoxylate. 4-Hydroxy-2-oxoglutarate <=> Pyruvate + Glyoxylate (R00470, EC 4.1.3.42). Catalysed by 2-dehydro-3-deoxyphosphogluconate aldolase / (4S)-4-hydroxy-2-oxoglutarate aldolase: eda.
L-Asparagine <=> L-Aspartate. ATP + L-Aspartate + L-Glutamine + H2O <=> AMP + Diphosphate + L-Asparagine + L-Glutamate (R00578, EC 6.3.5.4). Catalysed by asparagine synthase (glutamine-hydrolysing): asnB (GFS60_02626).
ITP <=> IMP. ITP + H2O <=> IMP + Diphosphate (R00720, EC 3.6.1.66). Catalysed by XTP/dITP diphosphohydrolase: rdgB; nucleoside triphosphate diphosphatase: mazG.
ITP <=> IDP. ATP + IDP <=> ADP + ITP (R00722, EC 2.7.4.6). Catalysed by nucleoside-diphosphate kinase: ndk.
Ethanol <=> Acetaldehyde. Ethanol + NAD+ <=> Acetaldehyde + NADH + H+ (R00754, EC 1.1.1.1). Catalysed by S-(hydroxymethyl)glutathione dehydrogenase / alcohol dehydrogenase: GFS60_04432.
Mannitol <=> D-Fructose. Mannitol + NAD+ <=> D-Fructose + NADH + H+ (R00868, EC 1.1.1.67). Catalysed by mannitol 2-dehydrogenase: uxuB (GFS60_03716).
Butanal <=> Butanoyl-CoA. Butanal + CoA + NAD+ <=> Butanoyl-CoA + NADH + H+ (R01172, EC 1.2.1.10). Catalysed by acetaldehyde dehydrogenase: bphG.
O-Acetyl-L-homoserine <=> L-Homocysteine. O-Acetyl-L-homoserine + Hydrogen sulfide <=> L-Homocysteine + Acetate (R01287, EC 2.5.1.49). Catalysed by O-acetylhomoserine (thiol)-lyase: metY.
Cob(I)alamin <=> Cobamide coenzyme. ATP + Cob(I)alamin <=> Triphosphate + Cobamide coenzyme (R01492, EC 2.5.1.17). Catalysed by cob(I)alamin adenosyltransferase: cobO.
Deoxycytidine <=> dCMP. dCMP + H2O <=> Deoxycytidine + Orthophosphate (R01664, EC 3.1.3.5). Catalysed by 5'/3'-nucleotidase: surE.
O-Acetyl-L-homoserine <=> L-Homoserine. Acetyl-CoA + L-Homoserine <=> CoA + O-Acetyl-L-homoserine (R01776, EC 2.3.1.31). Catalysed by homoserine O-acetyltransferase/O-succinyltransferase: metX.
Quinate <=> 3-Dehydroquinate. Quinate + NAD+ <=> 3-Dehydroquinate + NADH + H+ (R01872, EC 1.1.1.24). Catalysed by quinate/shikimate dehydrogenase (NAD+): aroE.
O-Acetyl-L-homoserine <=> L-Homocysteine. O-Acetyl-L-homoserine + Thiosulfate + Thioredoxin + H+ <=> L-Homocysteine + Sulfite + Thioredoxin disulfide + Acetate (R02026). Catalysed by cystathionine gamma-synthase: cth; O-acetylhomoserine (thiol)-lyase: metY.
Imidazole-4-acetaldehyde <=> Imidazole-4-acetate. Imidazole-4-acetaldehyde + NAD+ + H2O <=> Imidazole-4-acetate + NADH + H+ (R04065, EC 1.2.1.3). Catalysed by aldehyde dehydrogenase (NAD+): GFS60_04093, GFS60_06545.
Methylimidazole acetaldehyde <=> Methylimidazoleacetic acid. Methylimidazole acetaldehyde + NAD+ + H2O <=> Methylimidazoleacetic acid + NADH + H+ (R04996, EC 1.2.1.5). Catalysed by aldehyde dehydrogenase (NAD(P)+): GFS60_02067.
Nicotinamide-beta-riboside <=> Nicotinamide D-ribonucleotide. Nicotinamide D-ribonucleotide + H2O <=> Nicotinamide-beta-riboside + Orthophosphate (R02323, EC 3.1.3.5). Catalysed by 5'/3'-nucleotidase: surE.
Nicotinamide D-ribonucleotide <=> NAD+. NAD+ + H2O <=> AMP + Nicotinamide D-ribonucleotide (R00103, EC 3.6.1.9). Catalysed by nucleoside triphosphate diphosphatase: mazG.
Nicotinamide D-ribonucleotide <=> NAD+. ATP + Nicotinamide D-ribonucleotide <=> Diphosphate + NAD+ (R00137, EC 2.7.7.18). Catalysed by nicotinate-nucleotide adenylyltransferase: nadD.
Deoxycytidine <=> Deoxyuridine. Deoxycytidine + H2O <=> Deoxyuridine + Ammonia (R02485, EC 3.5.4.5). Catalysed by cytidine deaminase: cdd.
Deoxyuridine <=> dUMP. dUMP + H2O <=> Deoxyuridine + Orthophosphate (R02102, EC 3.1.3.5). Catalysed by 5'/3'-nucleotidase: surE.
Deoxyuridine <=> Uracil. Deoxyuridine + Orthophosphate <=> Uracil + 2-Deoxy-D-ribose 1-phosphate (R02484, EC 2.4.2.4). Catalysed by thymidine phosphorylase: deoA.
beta-D-Fructose 6-phosphate <=> alpha-D-Glucose 6-phosphate. alpha-D-Glucose 6-phosphate <=> beta-D-Fructose 6-phosphate (R02740, EC 5.3.1.9). Catalysed by glucose-6-phosphate isomerase: pgi.
UDP-N-acetylmuramoyl-L-alanine <=> UDP-N-acetylmuramoyl-L-alanyl-D-glutamate. ATP + UDP-N-acetylmuramoyl-L-alanine + D-Glutamate <=> ADP + Orthophosphate + UDP-N-acetylmuramoyl-L-alanyl-D-glutamate (R02783, EC 6.3.2.9). Catalysed by UDP-N-acetylmuramoylalanine--D-glutamate ligase: murD (GFS60_02675).
UDP-N-acetylmuramoyl-L-alanyl-gamma-D-glutamyl-L-lysine <=> UDPMurNAc(oyl-L-Ala-D-gamma-Glu-L-Lys-D-Ala-D-Ala). ATP + UDP-N-acetylmuramoyl-L-alanyl-gamma-D-glutamyl-L-lysine + D-Alanyl-D-alanine <=> ADP + Orthophosphate + UDPMurNAc(oyl-L-Ala-D-gamma-Glu-L-Lys-D-Ala-D-Ala) (R04573, EC 6.3.2.10). Catalysed by UDP-N-acetylmuramoyl-tripeptide--D-alanyl-D-alanine ligase: murF.
UDPMurNAc(oyl-L-Ala-D-gamma-Glu-L-Lys-D-Ala-D-Ala) <=> MurAc(oyl-L-Ala-D-gamma-Glu-L-Lys-D-Ala-D-Ala)-diphospho-undecaprenol. UDPMurNAc(oyl-L-Ala-D-gamma-Glu-L-Lys-D-Ala-D-Ala) + di-trans,poly-cis-Undecaprenyl phosphate <=> UMP + MurAc(oyl-L-Ala-D-gamma-Glu-L-Lys-D-Ala-D-Ala)-diphospho-undecaprenol (R05629, EC 2.7.8.13). Catalysed by phospho-N-acetylmuramoyl-pentapeptide-transferase: mraY.
MurAc(oyl-L-Ala-D-gamma-Glu-L-Lys-D-Ala-D-Ala)-diphospho-undecaprenol <=> Undecaprenyl-diphospho-N-acetylmuramoyl-(N-acetylglucosamine)-L-alanyl-gamma-D-glutamyl-L-lysyl-D-alanyl-D-alanine. MurAc(oyl-L-Ala-D-gamma-Glu-L-Lys-D-Ala-D-Ala)-diphospho-undecaprenol + UDP-N-acetyl-alpha-D-glucosamine <=> Undecaprenyl-diphospho-N-acetylmuramoyl-(N-acetylglucosamine)-L-alanyl-gamma-D-glutamyl-L-lysyl-D-alanyl-D-alanine + UDP (R05662, EC 2.4.1.227). Catalysed by UDP-N-acetylglucosamine--N-acetylmuramyl-(pentapeptide) pyrophosphoryl-undecaprenol N-acetylglucosamine transferase: murG.
XTP <=> Xanthosine 5'-phosphate. XTP + H2O <=> Xanthosine 5'-phosphate + Diphosphate (R02720, EC 3.6.1.66). Catalysed by XTP/dITP diphosphohydrolase: rdgB.
Pantetheine <=> Pantetheine 4'-phosphate. ATP + Pantetheine <=> ADP + Pantetheine 4'-phosphate (R02971, EC 2.7.1.33). Catalysed by type I pantothenate kinase: coaA.
O-Acetyl-L-homoserine <=> L-Cystathionine. O-Acetyl-L-homoserine + L-Cysteine <=> L-Cystathionine + Acetate (R03217, EC 2.5.1.48). Catalysed by cystathionine gamma-synthase: cth.
4-Trimethylammoniobutanal <=> 4-Trimethylammoniobutanoate. 4-Trimethylammoniobutanal + NAD+ + H2O <=> 4-Trimethylammoniobutanoate + NADH + H+ (R03283, EC 1.2.1.3). Catalysed by aldehyde dehydrogenase (NAD+): GFS60_04093, GFS60_06545.
3-Hydroxyphenylacetate <=> 3,4-Dihydroxyphenylacetate. 3-Hydroxyphenylacetate + Oxygen + NADH + H+ <=> 3,4-Dihydroxyphenylacetate + NAD+ + H2O (R03299, EC 1.14.14.9). Catalysed by flavin reductase (NADH): hpaC.
2-Carboxy-2,5-dihydro-5-oxofuran-2-acetate <=> 3-Carboxy-cis,cis-muconate (R03307, EC 5.5.1.2). Catalysed by 3-carboxy-cis,cis-muconate cycloisomerase: pcaB (GFS60_02413).
3-Carboxy-cis,cis-muconate <=> 3,4-Dihydroxybenzoate. 3,4-Dihydroxybenzoate + Oxygen <=> 3-Carboxy-cis,cis-muconate (R01631, EC 1.13.11.3). Catalysed by protocatechuate 3,4-dioxygenase, alpha subunit: pcaG (GFS60_02414); protocatechuate 3,4-dioxygenase, beta subunit: pcaH (GFS60_02415).
3-(2,3-Dihydroxyphenyl)propanoate <=> 2-Hydroxy-6-oxonona-2,4-diene-1,9-dioate. 3-(2,3-Dihydroxyphenyl)propanoate + Oxygen <=> 2-Hydroxy-6-oxonona-2,4-diene-1,9-dioate (R04376, EC 1.13.11.16). Catalysed by 2,3-dihydroxyphenylpropionate 1,2-dioxygenase: GFS60_06284.
2-Carboxy-2,5-dihydro-5-oxofuran-2-acetate <=> 2-Oxo-2,3-dihydrofuran-5-acetate. 2-Carboxy-2,5-dihydro-5-oxofuran-2-acetate <=> 2-Oxo-2,3-dihydrofuran-5-acetate + CO2 (R03470, EC 4.1.1.44). Catalysed by 3-oxoadipate enol-lactonase / 4-carboxymuconolactone decarboxylase: pcaC.
3'-AMP <=> Adenosine. 3'-AMP + H2O <=> Adenosine + Orthophosphate (R01562, EC 3.1.3.6). Catalysed by 5'/3'-nucleotidase: surE.
3'-UMP <=> Uridine. 3'-UMP + H2O <=> Uridine + Orthophosphate (R01877, EC 3.1.3.6). Catalysed by 5'/3'-nucleotidase: surE.
Carbamate <=> Carbamoyl phosphate. ATP + Carbamate <=> ADP + Carbamoyl phosphate (R01395, EC 6.3.5.5). Catalysed by carbamoyl-phosphate synthase large subunit: carB; carbamoyl-phosphate synthase small subunit: carA.
D-Allose 6-phosphate <=> D-Allulose 6-phosphate (R09030, EC 5.3.1.6). Catalysed by ribose 5-phosphate isomerase B: rpiB.
L-Selenocysteine <=> L-Alanine + Hydrogen selenide. L-Selenocysteine + Reduced acceptor <=> Hydrogen selenide + L-Alanine + Acceptor (R03599, EC 4.4.1.16). Catalysed by cysteine desulfurase / selenocysteine lyase: sufS (GFS60_03294).
Glutaminyl-tRNA <=> L-Glutamyl-tRNA(Gln). Glutaminyl-tRNA + L-Glutamate + Orthophosphate + ADP <=> L-Glutamyl-tRNA(Gln) + L-Glutamine + ATP + H2O (R03905, EC 6.3.5.7). Catalysed by aspartyl-tRNA(Asn)/glutamyl-tRNA(Gln) amidotransferase subunit B: gatB (GFS60_05688); aspartyl-tRNA(Asn)/glutamyl-tRNA(Gln) amidotransferase subunit C: gatC (GFS60_05681).
3'-CMP <=> Cytidine. 3'-CMP + H2O <=> Cytidine + Orthophosphate (R02370, EC 3.1.3.6). Catalysed by 5'/3'-nucleotidase: surE.
3-Hydroxyisovaleryl-CoA <=> 3-Methylcrotonyl-CoA. 3-Hydroxyisovaleryl-CoA <=> 3-Methylcrotonyl-CoA + H2O (R04137, EC 4.2.1.17). Catalysed by enoyl-CoA hydratase: paaF; 3-hydroxyacyl-CoA dehydrogenase / enoyl-CoA hydratase / 3-hydroxybutyryl-CoA epimerase: fadB.
(2S,3S)-3-Hydroxy-2-methylbutanoyl-CoA <=> 2-Methylacetoacetyl-CoA. (2S,3S)-3-Hydroxy-2-methylbutanoyl-CoA + NAD+ <=> 2-Methylacetoacetyl-CoA + NADH + H+ (R04203, EC 1.1.1.35). Catalysed by 3-hydroxyacyl-CoA dehydrogenase / enoyl-CoA hydratase / 3-hydroxybutyryl-CoA epimerase: fadB.
(2S,3S)-3-Hydroxy-2-methylbutanoyl-CoA <=> 2-Methylbut-2-enoyl-CoA. (2S,3S)-3-Hydroxy-2-methylbutanoyl-CoA <=> 2-Methylbut-2-enoyl-CoA + H2O (R04204, EC 4.2.1.17). Catalysed by enoyl-CoA hydratase: paaF; 3-hydroxyacyl-CoA dehydrogenase / enoyl-CoA hydratase / 3-hydroxybutyryl-CoA epimerase: fadB.
Phenylpropanoate <=> cis-3-(Carboxy-ethyl)-3,5-cyclo-hexadiene-1,2-diol. Phenylpropanoate + Oxygen + NADH + H+ <=> cis-3-(Carboxy-ethyl)-3,5-cyclo-hexadiene-1,2-diol + NAD+ (R06782, EC 1.14.12.19). Catalysed by 3-phenylpropionate/trans-cinnamate dioxygenase subunit alpha: bphA1a; 3-phenylpropionate/trans-cinnamate dioxygenase subunit beta: bphA2a; 3-phenylpropionate/trans-cinnamate dioxygenase ferredoxin component: hcaC, GFS60_05099, bphA3.
5-Hydroxyindoleacetaldehyde <=> 5-Hydroxyindoleacetate. 5-Hydroxyindoleacetaldehyde + NAD+ + H2O <=> 5-Hydroxyindoleacetate + H+ + NADH (R04903, EC 1.2.1.3). Catalysed by aldehyde dehydrogenase (NAD+): GFS60_04093, GFS60_06545.
L-Selenocysteine <=> L-Selenocystathionine. O-Phosphorylhomoserine + L-Selenocysteine <=> L-Selenocystathionine + Orthophosphate (R04944, EC 2.5.1.48). Catalysed by cystathionine gamma-synthase: cth.
Selenohomocysteine <=> L-Selenomethionine. Selenohomocysteine + 5-Methyltetrahydropteroyltri-L-glutamate <=> L-Selenomethionine + Tetrahydropteroyltri-L-glutamate (R09365, EC 2.1.1.13, 2.1.1.14). Catalysed by 5-methyltetrahydrofolate--homocysteine methyltransferase: metH; 5-methyltetrahydropteroyltriglutamate--homocysteine methyltransferase: metE.
L-Selenocysteine <=> L-Selenocystathionine. O-Succinyl-L-homoserine + L-Selenocysteine <=> L-Selenocystathionine + Succinate (R04946, EC 2.5.1.48). Catalysed by cystathionine gamma-synthase: cth.
Guanosine 3'-phosphate <=> Guanosine. Guanosine 3'-phosphate + H2O <=> Guanosine + Orthophosphate (R02148, EC 3.1.3.6). Catalysed by 5'/3'-nucleotidase: surE.
trans-3-Chloroacrylic acid <=> trans-3-Chloroallyl aldehyde. trans-3-Chloroallyl aldehyde + H2O <=> trans-3-Chloroacrylic acid + 2 H+ (R05237, EC 1.2.1.3). Catalysed by aldehyde dehydrogenase (NAD+): GFS60_04093, GFS60_06545.
trans-3-Chloroallyl aldehyde <=> trans-3-Chloro-2-propene-1-ol. trans-3-Chloro-2-propene-1-ol + NAD+ <=> trans-3-Chloroallyl aldehyde + NADH + H+ (R05233, EC 1.1.1.1). Catalysed by S-(hydroxymethyl)glutathione dehydrogenase / alcohol dehydrogenase: GFS60_04432.
cis-3-Chloroacrylic acid <=> cis-3-Chloroallyl aldehyde. cis-3-Chloroallyl aldehyde + H2O <=> cis-3-Chloroacrylic acid + 2 H+ (R05238, EC 1.2.1.3). Catalysed by aldehyde dehydrogenase (NAD+): GFS60_04093, GFS60_06545.
cis-3-Chloroallyl aldehyde <=> cis-3-Chloro-2-propene-1-ol. cis-3-Chloro-2-propene-1-ol + NAD+ <=> cis-3-Chloroallyl aldehyde + NADH + H+ (R05234, EC 1.1.1.1). Catalysed by S-(hydroxymethyl)glutathione dehydrogenase / alcohol dehydrogenase: GFS60_04432.
Chloroacetic acid <=> Chloroacetaldehyde. Chloroacetaldehyde + NAD+ + H2O <=> Chloroacetic acid + NADH + H+ (R05286, EC 1.2.1.3). Catalysed by aldehyde dehydrogenase (NAD+): GFS60_04093, GFS60_06545.
Adipyl-CoA <=> 5-Carboxy-2-pentenoyl-CoA. Adipyl-CoA + FAD <=> 5-Carboxy-2-pentenoyl-CoA + FADH2 (R06943, EC 1.3.99.-). Catalysed by acyl-CoA dehydrogenase: fadE (GFS60_04043).
2-Chloromaleylacetate <=> 2-Maleylacetate. 2-Chloromaleylacetate + NADH <=> 2-Maleylacetate + NAD+ + Cl- (R05355, EC 1.3.1.32). Catalysed by maleylacetate reductase: GFS60_04455.
4-Chlorocatechol <=> 5-Chloro-2-hydroxymuconic semialdehyde. 4-Chlorocatechol + Oxygen <=> 5-Chloro-2-hydroxymuconic semialdehyde (R05406, EC 1.13.11.2). Catalysed by catechol 2,3-dioxygenase: catE.
Cobalt-precorrin 3 <=> Cobalt-precorrin 4. Cobalt-precorrin 3 + S-Adenosyl-L-methionine <=> Cobalt-precorrin 4 + S-Adenosyl-L-homocysteine (R05809, EC 2.1.1.131). Catalysed by precorrin-2 C20-methyltransferase / precorrin-3B C17-methyltransferase: cobJ.
(+)-cis-3,4-Dihydrophenanthrene-3,4-diol <=> Phenanthrene-3,4-diol. (+)-cis-3,4-Dihydrophenanthrene-3,4-diol + NAD+ <=> Phenanthrene-3,4-diol + NADH + H+ (R04151, EC 1.3.1.49). Catalysed by cis-3,4-dihydrophenanthrene-3,4-diol dehydrogenase: bphB (GFS60_06271), bphB (GFS60_06790), nahB (GFS60_07544).
Phenanthrene-3,4-diol <=> 2-Hydroxy-2H-benzo[h]chromene-2-carboxylate. Phenanthrene-3,4-diol + Oxygen <=> 2-Hydroxy-2H-benzo[h]chromene-2-carboxylate (R05650, EC 1.13.11.-). Catalysed by extradiol dioxygenase: bphC (GFS60_06789).
2-Fluorobenzoate <=> 2-Fluorocyclohexadiene-cis,cis-1,2-diol-1-carboxylate. 2-Fluorobenzoate + NADH + H+ + Oxygen <=> 2-Fluorocyclohexadiene-cis,cis-1,2-diol-1-carboxylate + NAD+ (R08100, EC 1.14.12.10). Catalysed by benzoate/toluate 1,2-dioxygenase subunit alpha: benA; benzoate/toluate 1,2-dioxygenase subunit beta: benB; benzoate/toluate 1,2-dioxygenase reductase component: benC.
3-Fluorobenzoate <=> 5-Fluorocyclohexadiene-cis,cis-1,2-diol-1-carboxylate. 3-Fluorobenzoate + NADH + H+ + Oxygen <=> 5-Fluorocyclohexadiene-cis,cis-1,2-diol-1-carboxylate + NAD+ (R08109, EC 1.14.12.10). Catalysed by benzoate/toluate 1,2-dioxygenase subunit alpha: benA; benzoate/toluate 1,2-dioxygenase subunit beta: benB; benzoate/toluate 1,2-dioxygenase reductase component: benC.
5-Fluorocyclohexadiene-cis,cis-1,2-diol-1-carboxylate <=> 4-Fluorocatechol. 5-Fluorocyclohexadiene-cis,cis-1,2-diol-1-carboxylate + NAD+ <=> 4-Fluorocatechol + NADH + CO2 + H+ (R08112, EC 1.3.1.25). Catalysed by dihydroxycyclohexadiene carboxylate dehydrogenase: benD.
4-Fluorocatechol <=> 3-Fluoro-cis,cis-muconate. 4-Fluorocatechol + Oxygen <=> 3-Fluoro-cis,cis-muconate (R08115, EC 1.13.11.1). Catalysed by catechol 1,2-dioxygenase: catA.
3-Fluoro-cis,cis-muconate <=> 4-Fluoromuconolactone (R08116, EC 5.5.1.1). Catalysed by muconate cycloisomerase: catB.
4-Fluorobenzoate <=> 4-Fluorocyclohexadiene-cis,cis-1,2-diol-1-carboxylate. 4-Fluorobenzoate + NADH + H+ + Oxygen <=> 4-Fluorocyclohexadiene-cis,cis-1,2-diol-1-carboxylate + NAD+ (R08110, EC 1.14.12.10). Catalysed by benzoate/toluate 1,2-dioxygenase subunit alpha: benA; benzoate/toluate 1,2-dioxygenase subunit beta: benB; benzoate/toluate 1,2-dioxygenase reductase component: benC.
4-Fluorocyclohexadiene-cis,cis-1,2-diol-1-carboxylate <=> 4-Fluorocatechol. 4-Fluorocyclohexadiene-cis,cis-1,2-diol-1-carboxylate + NAD+ <=> 4-Fluorocatechol + NADH + CO2 + H+ (R08113, EC 1.3.1.25). Catalysed by dihydroxycyclohexadiene carboxylate dehydrogenase: benD.
FADH2 <=> FAD. FADH2 + NAD+ <=> FAD + NADH + H+ (R09748, EC 1.5.1.36). Catalysed by flavin reductase (NADH): hpaC.
Reduced riboflavin <=> Riboflavin. Reduced riboflavin + NAD+ <=> Riboflavin + NADH + H+ (R09750, EC 1.5.1.36). Catalysed by flavin reductase (NADH): hpaC.
1D-chiro-Inositol <=> 1-Keto-D-chiro-inositol. 1D-chiro-Inositol + NAD+ <=> 1-Keto-D-chiro-inositol + NADH + H+ (R09951, EC 1.1.1.369). Catalysed by myo-inositol 2-dehydrogenase / D-chiro-inositol 1-dehydrogenase: iolG.
Propane <=> Propan-2-ol. Propane + NADH + H+ + Oxygen <=> Propan-2-ol + NAD+ + H2O (R10702, EC 1.14.13.227). Catalysed by propane monooxygenase coupling protein: mmoB (GFS60_00927).
(S)-2-Aminobutanoate <=> 2-Oxobutanoate. (S)-2-Aminobutanoate + 2-Oxoglutarate <=> 2-Oxobutanoate + L-Glutamate (R10991, EC 2.6.1.42). Catalysed by branched-chain amino acid aminotransferase: ilvE.
(S)-2-Aminobutanoate <=> gamma-L-Glutamyl-L-2-aminobutyrate. ATP + L-Glutamate + (S)-2-Aminobutanoate <=> ADP + Orthophosphate + gamma-L-Glutamyl-L-2-aminobutyrate (R10993, EC 6.3.2.2). Catalysed by glutamate---cysteine ligase: egtA.
Butane <=> 1-Butanol. Butane + NADH + H+ + Oxygen <=> 1-Butanol + NAD+ + H2O (R11448, EC 1.14.13.230). Catalysed by butane monooxygenase alpha subunit: mmoX (GFS60_07611).

[Other genes on the map]
atpB (GFS60_02296): F-type H+-transporting ATPase subunit a [K02108]
atpE (GFS60_02297): F-type H+-transporting ATPase subunit c [K02110]
atpA (GFS60_02300): F-type H+/Na+-transporting ATPase subunit alpha [K02111; EC 7.1.2.2, 7.2.2.1]
atpD (GFS60_02302): F-type H+/Na+-transporting ATPase subunit beta [K02112; EC 7.1.2.2, 7.2.2.1]
atpH (GFS60_02299): F-type H+-transporting ATPase subunit delta [K02113]
atpC (GFS60_02303): F-type H+-transporting ATPase subunit epsilon [K02114]
atpG (GFS60_02301): F-type H+-transporting ATPase subunit gamma [K02115]
ctaD (GFS60_03089): Cytochrome c oxidase polypeptide I [K02274; EC 7.1.1.9]
GFS60_08025: Cytochrome c oxidase polypeptide I [K02274; EC 7.1.1.9]
coxB (GFS60_02627): cytochrome c oxidase subunit II [K02275; EC 7.1.1.9]
ftsI (GFS60_02671): cell division protein FtsI (penicillin-binding protein 3) [K03587; EC 3.4.16.4]
qcrA (GFS60_02632): quinol---cytochrome c reductase iron-sulfur subunit [K03890; EC 7.1.1.8]
qcrB (GFS60_02631): quinol---cytochrome-c reductase cytochrome b subunit [K03891; EC 7.1.1.8]
dacB (GFS60_05451): serine-type D-Ala-D-Ala carboxypeptidase (penicillin-binding protein 5/6) [K07258; EC 3.4.16.4]
psk (GFS60_00453): polyketide synthase 13 [K12437]
GFS60_02628: putative cytochrome c oxidase polypeptide 4 [K27109; EC 7.1.1.9]

[Modules complete in this genome]
Valine/isoleucine biosynthesis, pyruvate => valine / 2-oxobutanoate => isoleucine (M00019)
Shikimate pathway, phosphoenolpyruvate + erythrose-4P => chorismate (M00022)
Histidine biosynthesis, PRPP => histidine (M00026)
De novo purine biosynthesis, PRPP + glutamine => IMP (M00048)
Adenine ribonucleotide biosynthesis, IMP => ADP,ATP (M00049)
Pyrimidine ribonucleotide biosynthesis, UMP => UDP/UTP,CDP/CTP (M00052)
Ectoine biosynthesis, aspartate => ectoine (M00033)
beta-Oxidation, acyl-CoA synthesis (M00086)
Formaldehyde assimilation, ribulose monophosphate pathway (M00345)
Histidine degradation, histidine => N-formiminoglutamate => glutamate (M00045)
NADH:quinone oxidoreductase, prokaryotes (M00144)
Citrate cycle, first carbon oxidation, oxaloacetate => 2-oxoglutarate (M00010)
Glyoxylate cycle (M00012)
Glycolysis, core module involving three-carbon compounds (M00002)
Gluconeogenesis, oxaloacetate => fructose-6P (M00003)
PRPP biosynthesis, ribose-5P => PRPP (M00005)
Pentose phosphate pathway, oxidative phase, glucose-6P => ribulose-5P (M00006)
Glycolysis (Embden-Meyerhof pathway), glucose => pyruvate (M00001)
Pentose phosphate pathway, non-oxidative phase, fructose-6P => ribose-5P (M00007)
Entner-Doudoroff pathway, glucose-6P => glyceraldehyde-3P + pyruvate (M00008)
Proline biosynthesis, glutamate => proline (M00015)
Lysine biosynthesis, succinyl-DAP pathway, aspartate => lysine (M00016)
Threonine biosynthesis, aspartate => homoserine => threonine (M00018)
Coenzyme A biosynthesis, pantothenate => CoA (M00120)
Assimilatory sulfate reduction, sulfate => H2S (M00176)
Purine degradation, xanthine => urea (M00546)
Cytochrome bc1 complex respiratory unit (M00151)
Cytochrome c oxidase, prokaryotes (M00155)
UDP-Glc biosynthesis, Glc => UDP-Glc (M00549)
UDP-Gal biosynthesis, Gal => UDP-Gal (M00554)
Benzoate degradation, benzoate => catechol / methylbenzoate => methylcatechol (M00551)
Catechol ortho-cleavage, catechol => 3-oxoadipate (M00568)
Isoleucine biosynthesis, threonine => 2-oxobutanoate => isoleucine (M00570)
F-type ATPase, prokaryotes and chloroplasts (M00157)
Phosphate acetyltransferase-acetate kinase pathway, acetyl-CoA => acetate (M00579)
Leucine biosynthesis, 2-oxoisovalerate => 2-oxoisocaproate (M00432)
Fatty acid biosynthesis, elongation (M00083)
CAM (Crassulacean acid metabolism), dark (M00168)
Pyruvate oxidation, pyruvate => acetyl-CoA (M00307)
beta-Oxidation (M00087)
Phosphatidylethanolamine (PE) biosynthesis, PA => PS => PE (M00093)
Arginine biosynthesis, ornithine => arginine (M00844)
dTDP-L-Rha biosynthesis, Glc-1P => dTDP-L-Rha (M00793)
Glycogen biosynthesis, glucose-1P => glycogen/starch (M00854)
Pyrimidine deoxyribonucleotide biosynthesis, UDP => dTTP (M00938)
UDP-GlcNAc biosynthesis, prokaryotes, Fru-6P => UDP-GlcNAc (M00909)
UDP-MurNAc biosynthesis, Fru-6P => UDP-MurNAc (M00995)
Ornithine-ammonia cycle (M00978)
Mycolic acid biosynthesis, meromycolic acid + alpha-carboxyacyl-CoA + trehalose => TMM => TDM/mAGP/GMM (M00887)
Meromycolic acid biosynthesis, initiation and elongation FAS II (KasA) (M00885)
GDP-Man biosynthesis, Fru-6P => GDP-Man (M01000)
